Mycobacterium_tuberculosis_SEED_model (slillington/Mtb_inhibition): Citrate cycle (TCA cycle)
Organism: Mycobacterium tuberculosis
4 reactions and 6 genes.
The model file names no subsystems; reactions are grouped by the subsystem or pathway that their identifiers have in BiGG, VMH, KEGG or MetaCyc, so a group may be only a fragment of its pathway.

1. (S)-malate:NAD+ oxidoreductase, EC 1.1.1.299, 1.1.1.37
   NAD + L-Malate <=> NADH + Oxaloacetate + H+  (cytosol_0)
   Genes: (WP_003406301.1 or BKU49_RS06540) or (WP_003406301.1 or BKU49_RS06540)

2. acetyl CoA oxaloacetate C acetyltransferase thioester hydrolysing, EC 2.3.3.1, 2.3.3.16, 2.3.3.3
   H2O + Acetyl-CoA + Oxaloacetate => CoA + H+ + Citrate  (cytosol_0)
   Genes: BKU49_RS19440 or WP_016719266.1

3. citrate hydro lyase cis aconitate forming, EC 4.2.1.3, 4.2.1.4
   Citrate <=> H2O + cis-Aconitate  (cytosol_0)
   Genes: unknown gene and (WP_031646997.1 or BKU49_RS07790)

4. isocitrate hydro lyase cis aconitate forming, EC 4.2.1.3
   Isocitrate <=> H2O + cis-Aconitate  (cytosol_0)
   Genes: (BKU49_RS07790 or WP_031646997.1) and unknown gene